Glycine, serine and threonine metabolism in an organism or community that the file does not name
Subsystem of 21025 (SBRG/Pseudomonas_putida_GEMs), a genome-scale metabolic model of an organism or community that the file does not name. It holds 5 reactions and 4 genes.
The model file names no subsystems; reactions are grouped by the subsystem or pathway that their identifiers have in BiGG, VMH, KEGG or MetaCyc, so a group may be only a fragment of its pathway.

reaction | equation | compartment | EC | gene rule | PMID
Aminoacetaldehyde CO2 ligase spontaneous reaction | 2-Aminomalonate semialdehyde + H+ => Aminoacetaldehyde + CO2 | cytosol | - | PP_s0001 | -
betaine aldehyde dehydrogenase | Betaine aldehyde + H2O + NAD+ => Glycine betaine + 2 H+ + NADH | cytosol | 1.2.1.8 | PP_5063 | -
2 Oxobutanoate dehydrogenase cytosolic | 2-Oxobutanoate + CoA + NAD+ => CO2 + NADH + Propanoyl-CoA | cytosol | 1.2.7.2 | - | -
Glycine dehydrogenase (decarboxylating) | Glycine + Lipoylprotein S2X => S Aminomethyldihydrolipoylprotein + CO2 | mitochondrion | 1.4.4.2 | 12633_02227 | -
L-serine ammonia-lyase | L-Serine => H+ + Ammonia + Pyruvate | cytosol | 4.3.1.15, 4.3.1.17, 4.3.1.19 | 12633_01015 | -

Genes: PP_s0001, PP_5063, 12633_02227, 12633_01015